Organism: Escherichia coli
Category: Metabolic

Summary:
Phospholipids are membrane components in E. coli. The major phospholipids of E. coli are phosphatidylethanolamine, phosphatidylglycerol and cardiolipin. All phospholipids contain sn-glycerol-3-phosphate esterified with fatty acids at the sn-1 and sn-2 positions. The reaction starts from a glycerone phosphate (dihydroxyacetone phosphate) produced in glycolysis. The glycerone phosphate is transformed to a sn-glycerol 3-phosphate (glycerol 3 phosphate) by NADPH driven glycerol-3-phosphate dehydrogenase. Sn-glycerol 3-phosphate is transformed to a 1-acyl-sn-glycerol 3-phosphate(1-oleyl-2-lyso-phosphatidate , 1-palmitoylglycerol 3-phosphate , 1-stearoyl-sn-glycerol 3-phosphate). This can be achieve by a sn-glycerol-3-phosphate 1-0-acyltransferase that interacts either with a long-chain acyl-CoA or with an acyl-[acp]. The 1-acyl-sn-glycerol 3-phosphate is transformed into a 1,2-diacyl-sn-glycerol 3-phosphate through a 1-acylglycerol-3-phosphate O-acyltransferase. This compound is then converted into a CPD-diacylglycerol through a CTP (phosphatidate cytididyltransferase. CPD-diacylglycerol can be transformed either to a L-1-phosphatidylserine or a L-1-phosphatidylglycerol-phosphate through a phosphatidylserine synthase or a phosphatidylglycerophosphate synthase respectively. The L-1-phosphatidylserine transforms into L-1-phosphatidylethanolamine through a phosphatidylserine decarboxylase, o the other hand L-1-phosphatidylglycerol-phosphate gets transformed into a L-1-phosphatidyl-glycerol through a phosphatidylglycerophosphatase. These 2 products combines produce a cardiolipin and a ethanolamine. The L-1 phosphatidyl-glycerol can also interact with cardiolipin synthase resulting in a glycerol and a cardiolipin.

Proteins:
Glycerol-3-phosphate dehydrogenase [NAD(P)+] (gpsA, P0A6S7); Glycerol-3-phosphate acyltransferase (plsB, P0A7A7); 1-acyl-sn-glycerol-3-phosphate acyltransferase (plsC, P26647); Phosphatidate cytidylyltransferase (cdsA, P0ABG1); CDP-diacylglycerol--serine O-phosphatidyltransferase (pssA, P23830); Phosphatidylserine decarboxylase proenzyme (psd, P0A8K1); CDP-diacylglycerol--glycerol-3-phosphate 3-phosphatidyltransferase (pgsA, P0ABF8); Phosphatidylglycerophosphatase B (pgpB, P0A924); Phosphatidylglycerophosphatase A (pgpA, P18200); Cardiolipin synthase C (clsC, P75919)

Metabolites:
Carbon dioxide; CDP-DG(15:1(11Z)/23:1(11Z)); Coenzyme A; Cytidine monophosphate; Cytidine triphosphate; DG(15:1(11Z)/23:1(11Z)/0:0); Dihydroxyacetone phosphate; Ethanolamine; Glycerol 3-phosphate; Hydrogen Ion; L-Serine; LysoPA(15:1(11Z)/0:0); NADP; NADPH; PG(15:1(11Z)/23:1(11Z)); PGP(15:1(11Z)/23:1(11Z)); Phosphate; Pyrophosphate; Water

Reactions among these elements:
1. Dihydroxyacetone phosphate + Hydrogen Ion + NADPH => NADP + Glycerol 3-phosphate; catalyst: glycerol-3-phosphate dehydrogenase (aerobic) (gpsA)

References:
PMID 26443744

Pathway: Phospholipid Biosynthesis CL(15:1(11Z)/23:1(11Z)/15:1(11Z)/23:1(11Z)) (PW755160)